Lactobacillus plantarum strain ER (Tjmoutinho/Lactobacillus): Pentose and glucuronate interconversions
Organism: Lactiplantibacillus plantarum
13 reactions and 18 genes.
The model file names no subsystems; reactions are grouped by the subsystem or pathway that their identifiers have in BiGG, VMH, KEGG or MetaCyc, so a group may be only a fragment of its pathway.

reaction | equation | compartment | EC | gene rule | PMID
rxn01385_c: Xylitol:NAD+ 2-oxidoreductase (D-xylulose-forming) | NAD + Xylitol <-> NADH + H+ + D-Lyxulose | cytosol | 1.1.1.9 | 1590_._199_._peg_._1768 | -
rxn01044_c: D-xylose aldose-ketose-isomerase | Xylose <-> D-Lyxulose | cytosol | 5.3.1.5 | 1590_._199_._peg_._2757 or 1590_._199_._peg_._2758 | -
rxn01114_c: ATP:D-ribulose 5-phosphotransferase | ATP + D-Ribulose <-> ADP + H+ + D-Ribulose5-phosphate | cytosol | 2.7.1.16, 2.7.1.47 | 1590_._199_._peg_._814 or 1590_._199_._peg_._601 | -
rxn00213_c: UTP:alpha-D-glucose-1-phosphate uridylyltransferase | UTP + Glucose-1-phosphate <-> PPi + UDP-glucose | cytosol | 2.7.7.9 | 1590_._199_._peg_._2452 | -
rxn05122_c: rxn05122 | H2O + Digalacturonate <-> 2 D-Galacturonate | cytosol | 3.2.1.67 | 1590_._199_._peg_._743 | -
rxn01124_c: 2-Dehydro-3-deoxy-D-gluconate:NAD+ 5-oxidoreductase | NAD + 2-keto-3-deoxygluconate <-> NADH + H+ + 2,5-Diketo-3-deoxy-D-gluconate | cytosol | 1.1.1.125, 1.1.1.127 | 1590_._199_._peg_._866 or 1590_._199_._peg_._866 | -
rxn01390_c: ATP:L-xylulose 1-phosphotransferase | ATP + L-Lyxulose <-> ADP + H+ + L-Xylulose 1-phosphate | cytosol | 2.7.1.5 | 1590_._199_._peg_._780 | -
rxn01308_c: L-xylulose 1-phosphate glycolaldehyde-lyase (glycerone-phosphate-forming) | L-Xylulose 1-phosphate <-> Glycerone-phosphate + Glycolaldehyde | cytosol | 4.1.2.19 | 1590_._199_._peg_._2572 or 1590_._199_._peg_._819 | -
rxn01291_c: L-Arabitol:NADP+ 1-oxidoreductase | NADP + L-Lyxitol <-> NADPH + H+ + L-Arabinose | cytosol | 1.1.1.21 | 1590_._199_._peg_._2212 or 1590_._199_._peg_._578 | -
rxn01292_c: L-Arabinose aldose-ketose-isomerase | L-Arabinose <-> L-Ribulose | cytosol | 5.3.1.4 | 1590_._199_._peg_._816 or 1590_._199_._peg_._3231 | -
rxn01763_c: ATP:L-ribulose 5-phosphotransferase | ATP + L-Ribulose <-> ADP + H+ + L-ribulose-5-phosphate | cytosol | 2.7.1.16 | 1590_._199_._peg_._814 | -
rxn04082_c: L-ribulose-5-phosphate 4-epimerase | L-ribulose-5-phosphate <-> D-Xylulose5-phosphate | cytosol | 5.1.3.4 | 1590_._199_._peg_._815 | -
rxn02321_c: L-ribulose-5-phosphate 3-epimerase | L-ribulose-5-phosphate <-> L-Xylulose 5-phosphate | cytosol | 5.-.-.-, 5.1.3.1, 5.1.3.22 | 1590_._199_._peg_._2133 or 1590_._199_._peg_._949 | -